Citric Acid Cycle in Anaerofustis stercorihominis DSM 17244
Subsystem of Anaerofustis stercorihominis DSM 17244 (cgj-tang/MAMBO_MCMC_run), a genome-scale metabolic model of Anaerofustis stercorihominis DSM 17244. It holds 7 reactions and 4 genes.
The model file names no subsystems; reactions are grouped by the subsystem or pathway that their identifiers have in BiGG, VMH, KEGG or MetaCyc, so a group may be only a fragment of its pathway.

- Citrate ⇌ Isocitrate in the cytosol. aconitase (EC 4.2.1.3), encoded by 6666666.58838.peg.1264 [g44].
- cis-Aconitate + H2O ⇌ Isocitrate in the cytosol. aconitase (half-reaction B, Isocitrate hydro-lyase) (EC 4.2.1.3), encoded by 6666666.58838.peg.1264 [g44].
- Citrate ⇌ cis-Aconitate + H2O in the cytosol. aconitase (half-reaction A, Citrate hydro-lyase) (EC 4.2.1.3), encoded by 6666666.58838.peg.1264 [g44].
- Fumarate + Menaquinol 8 → Menaquinone 8 + Succinate in the cytosol. fumarate reductase (EC 1.3.99.1), no gene assigned.
- 2-Demethylmenaquinol 8 + Fumarate → 2-Demethylmenaquinone 8 + Succinate in the cytosol. fumarate reductase (EC 1.3.99.1), no gene assigned.
- Fumarate + H2O ⇌ (S)-malate(2-) in the cytosol. fumarase (EC 4.2.1.2), encoded by 6666666.58838.peg.1312 [g191] or 6666666.58838.peg.1313 [g192].
- Citrate + CoA + H+ ⇌ Acetyl-CoA + H2O + Oxaloacetate in the cytosol. Oxaloacetate synthase, reversible (EC 2.3.3.1, 2.3.3.3, 4.1.3.7), encoded by 6666666.58838.peg.1388 [g335].